Phenylalanine, tyrosine and tryptophan biosynthesis in an organism or community that the file does not name
Subsystem of acIII-FNE-F8_SEED_model (celawson87/reverseEcology), a genome-scale metabolic model of an organism or community that the file does not name. It holds 16 reactions and 16 genes.
The model file names no subsystems; reactions are grouped by the subsystem or pathway that their identifiers have in BiGG, VMH, KEGG or MetaCyc, so a group may be only a fragment of its pathway.

1. 2-Dehydro-3-deoxy-D-arabino-heptonate 7-phosphate phosphate-lyase, EC 4.6.1.3
   DAHP => H+ + 5-Dehydroquinate + Phosphate  (cytosol_0)
   Genes: acIII-FNE-F8_CDS_3741

2. 3-Dehydroquinate hydro-lyase, EC 4.2.1.10
   5-Dehydroquinate => H2O + 3-Dehydroshikimate  (cytosol_0)
   Genes: acIII-FNE-F8_CDS_3740

3. Shikimate:NADP+ 5-oxidoreductase, EC 1.1.1.25
   NADP + Shikimate <=> H+ + 3-Dehydroshikimate + NADPH  (cytosol_0)
   Genes: acIII-FNE-F8_CDS_3744 or acIII-FNE-F8_CDS_3120

4. L-arogenate:NAD+ oxidoreductase, EC 1.3.1.79
   Pretyrosine + NAD => CO2 + NADH + L-Tyrosine  (cytosol_0)
   Genes: acIII-FNE-F8_CDS_4821

5. 1-(2-Carboxyphenylamino)-1-deoxy-D-ribulose-5-phosphate, EC 4.1.1.48
   H+ + 1-(2-carboxyphenylamino)-1-deoxyribulose 5-phosphate => Indoleglycerol phosphate + H2O + CO2  (cytosol_0)
   Genes: acIII-FNE-F8_CDS_3708

6. (1S,2R)-1-C-(indol-3-yl)glycerol 3-phosphate, EC 4.2.1.20
   Indoleglycerol phosphate <=> Glyceraldehyde3-phosphate + indol  (cytosol_0)
   Genes: acIII-FNE-F8_CDS_3706 and acIII-FNE-F8_CDS_3707

7. L-Serine hydro-lyase (adding indoleglycerol-phosphate), EC 4.2.1.20
   indol + L-Serine => L-Tryptophan + H2O  (cytosol_0)
   Genes: acIII-FNE-F8_CDS_3706 and acIII-FNE-F8_CDS_3707

8. L-Aspartate:2-oxoglutarate aminotransferase, EC 2.6.1.78
   Pretyrosine + Oxaloacetate <=> Prephenate + L-Aspartate  (cytosol_0)
   Genes: acIII-FNE-F8_CDS_3058

9. Prephenate hydro-lyase (decarboxylating), EC 4.2.1.91
   Prephenate + H+ => H2O + CO2 + Phenylpyruvate  (cytosol_0)
   Genes: acIII-FNE-F8_CDS_3232

10. L-arogenate:NAD+ oxidoreductase, EC 1.3.1.79
   NADP + Pretyrosine => CO2 + L-Tyrosine + NADPH  (cytosol_0)
   Genes: acIII-FNE-F8_CDS_4821

11. ATP:shikimate 3-phosphotransferase, EC 2.7.1.71
   ATP + Shikimate <=> 3-phosphoshikimate + ADP  (cytosol_0)
   Genes: acIII-FNE-F8_CDS_3742

12. Phosphoenolpyruvate:3-phosphoshikimate, EC 2.5.1.19
   3-phosphoshikimate + Phosphoenolpyruvate <=> 5-O--1-Carboxyvinyl-3-phosphoshikimate + H+ + Phosphate  (cytosol_0)
   Genes: acIII-FNE-F8_CDS_4055

13. 5-O-(1-Carboxyvinyl)-3-phosphoshikimate phosphate-lyase, EC 4.2.3.5
   5-O--1-Carboxyvinyl-3-phosphoshikimate => H+ + Phosphate + Chorismate  (cytosol_0)
   Genes: acIII-FNE-F8_CDS_3743

14. Chorismate pyruvate-lyase (amino-accepting), EC 4.1.3.27
   NH3 + Chorismate => H+ + Pyruvate + H2O + Anthranilate  (cytosol_0)
   Genes: acIII-FNE-F8_CDS_3100 and acIII-FNE-F8_CDS_3711

15. N-(5-Phospho-D-ribosyl)anthranilate:pyrophosphate, EC 2.4.2.18
   Anthranilate + PRPP => N-5-phosphoribosyl-anthranilate + PPi  (cytosol_0)
   Genes: acIII-FNE-F8_CDS_3696

16. Chorismate pyruvate-lyase (amino-accepting), EC 4.1.3.27
   L-Glutamine + Chorismate => H+ + Pyruvate + L-Glutamate + Anthranilate  (cytosol_0)
   Genes: acIII-FNE-F8_CDS_3100 and acIII-FNE-F8_CDS_3711